# Fructose and mannose metabolism - Amycolatopsis sp. FBCC-B4732
KEGG pathway aprt00051
Organism: Amycolatopsis sp. FBCC-B4732 (Prokaryotes > Bacteria > Actinomycetota > Amycolatopsis)
The steps and any description are KEGG's general ones. This genome's genes are matched to them by orthology.
Only part of this genome's gene assignments is listed here.
Class: Metabolism > Carbohydrate metabolism

## GDP-Man biosynthesis, Fru-6P => GDP-Man (module M01000, complete in this genome)
1. D-Fructose 6-phosphate <=> D-Mannose 6-phosphate. D-Mannose 6-phosphate <=> D-Fructose 6-phosphate (R00772, EC 5.3.1.8). Catalysed by mannose-6-phosphate isomerase: MUY14_28540, manA (MUY14_44225).
2. D-Mannose 6-phosphate <=> D-Mannose 1-phosphate (R01818, EC 5.4.2.8). Catalysed by phosphomannomutase: MUY14_32260, MUY14_44210.
3. D-Mannose 1-phosphate => GDP-mannose. GTP + D-Mannose 1-phosphate <=> Diphosphate + GDP-mannose (R00885, EC 2.7.7.13). Catalysed by mannose-1-phosphate guanylyltransferase: MUY14_31715.

## Further reactions
  GDP-mannose => GDP-4-dehydro-6-deoxy-D-mannose. GDP-mannose <=> GDP-4-dehydro-6-deoxy-D-mannose + H2O (R00888, EC 4.2.1.47). Catalysed by GDPmannose 4,6-dehydratase: MUY14_02715, MUY14_20865.
  D-Fructose => D-Fructose 6-phosphate. ATP + D-Fructose <=> ADP + D-Fructose 6-phosphate (R00760, EC 2.7.1.4). Catalysed by fructokinase: MUY14_41630.
  D-Fructose 6-phosphate => D-Fructose 1,6-bisphosphate. ATP + D-Fructose 6-phosphate <=> ADP + D-Fructose 1,6-bisphosphate (R00756, EC 2.7.1.11). Catalysed by ATP-dependent phosphofructokinase / diphosphate-dependent phosphofructokinase: MUY14_24155.
  D-Fructose 1,6-bisphosphate => D-Fructose 6-phosphate. D-Fructose 1,6-bisphosphate + H2O <=> D-Fructose 6-phosphate + Orthophosphate (R00762, EC 3.1.3.11). Catalysed by fructose-1,6-bisphosphatase II: glpX (MUY14_43980).
  D-Fructose 6-phosphate <=> D-Fructose 1,6-bisphosphate. Diphosphate + D-Fructose 6-phosphate <=> Orthophosphate + D-Fructose 1,6-bisphosphate (R00764, EC 2.7.1.90). Catalysed by ATP-dependent phosphofructokinase / diphosphate-dependent phosphofructokinase: MUY14_24155.
  D-Fructose 1,6-bisphosphate <=> D-Glyceraldehyde 3-phosphate. D-Fructose 1,6-bisphosphate <=> Glycerone phosphate + D-Glyceraldehyde 3-phosphate (R01068, EC 4.1.2.13). Catalysed by fructose-bisphosphate aldolase, class II: fbaA (MUY14_20750), MUY14_29505, fbaA (MUY14_38025); fructose-bisphosphate aldolase, class I: MUY14_08230.
  D-Glyceraldehyde 3-phosphate <=> Glycerone phosphate (R01015, EC 5.3.1.1). Catalysed by triosephosphate isomerase (TIM): tpiA (MUY14_22235).
  D-Fructose 1-phosphate <=> Glycerone phosphate + D-Glyceraldehyde (R02568, EC 4.1.2.13). Catalysed by fructose-bisphosphate aldolase, class II: fbaA, MUY14_29505; fructose-bisphosphate aldolase, class I: MUY14_08230.
  D-Fructose 1-phosphate => D-Fructose 1,6-bisphosphate. ATP + D-Fructose 1-phosphate <=> ADP + D-Fructose 1,6-bisphosphate (R13203, EC 2.7.1.56). Catalysed by 1-phosphofructokinase: pfkB (MUY14_20905).
  D-Mannose => D-Mannose 6-phosphate. Protein N(pi)-phospho-L-histidine + D-Mannose <=> Protein histidine + D-Mannose 6-phosphate (R02630, EC 2.7.1.191). Catalysed by mannose PTS system EIIA component: MUY14_29715.
  GDP-mannose => GDP-D-mannuronate. GDP-mannose + H2O + 2 NAD+ <=> GDP-D-mannuronate + 2 NADH + 2 H+ (R00880, EC 1.1.1.132). Catalysed by GDP-mannose 6-dehydrogenase: MUY14_33840.
  1,4-beta-D-Mannan => D-Mannose. 1,4-beta-D-Mannan + (n-1) H2O <=> n D-Mannose (R01332, EC 3.2.1.78). Catalysed by mannan endo-1,4-beta-mannosidase: MUY14_00845.
  L-Rhamnose <=> L-Rhamnulose (R02437, EC 5.3.1.14). Catalysed by L-rhamnose isomerase / sugar isomerase: rhaI (MUY14_14325).
  alpha-D-Glucose <=> D-Fructose (R00878, EC 5.3.1.5). Catalysed by xylose isomerase: xylA (MUY14_03005).
  D-Sorbitol => alpha-D-Glucose. D-Sorbitol + Oxygen <=> alpha-D-Glucose + Hydrogen peroxide (R11620, EC 1.1.3.41). Catalysed by alditol oxidase: MUY14_15230.
  L-Fuculose 1-phosphate => (S)-Lactaldehyde + Glycerone phosphate. L-Fuculose 1-phosphate <=> Glycerone phosphate + (S)-Lactaldehyde (R02262, EC 4.1.2.17). Catalysed by L-fuculose-phosphate aldolase: MUY14_40200.
  L-Fuconate => 2-Dehydro-3-deoxy-L-fuconate. L-Fuconate <=> 2-Dehydro-3-deoxy-L-fuconate + H2O (R03688, EC 4.2.1.68). Catalysed by L-fuconate dehydratase: MUY14_21345.

## Modules complete in this genome
  GDP-Man biosynthesis, Fru-6P => GDP-Man (M01000)
